Cardiolipin Biosynthesis CL(14:0/18:2(9Z,12Z)/14:0/14:0) (PW202798)

Organism: Homo sapiens
Category: Metabolic

Reactions among these elements
1. Dihydroxyacetone phosphate + NADH => Glycerol 3-phosphate + NAD; catalyst: Glycerol-3-phosphate dehydrogenase [NAD(+)], cytoplasmic (GPD1)
2. CDP-DG(14:0/18:2(9Z,12Z)) + Glycerol 3-phosphate => PGP(14:0/18:2(9Z,12Z)) + Cytidine monophosphate; catalyst: CDP-diacylglycerol--glycerol-3-phosphate 3-phosphatidyltransferase, mitochondrial
3. Tetradecanoyl-CoA  + Glycerol 3-phosphate => Coenzyme A + LysoPA(14:0/0:0); catalyst: Glycerol-3-phosphate acyltransferase (GPAM), glycerol-3-phosphate acyltransferase
4. LysoPA(14:0/0:0) + Linoleoyl-CoA => Coenzyme A + PA(14:0/18:2(9Z,12Z)); catalyst: 1-Acyl-sn-glycerol-3-phosphate acyltransferase epsilon

Proteins
Glycerol-3-phosphate dehydrogenase [NAD(+)], cytoplasmic (GPD1, P21695); 1-Acyl-sn-glycerol-3-phosphate acyltransferase epsilon (AGPAT5, Q9NUQ2); Phosphatidate cytidylyltransferase 2 (CDS2, O95674); CDP-diacylglycerol--glycerol-3-phosphate 3-phosphatidyltransferase, mitochondrial (PGS1, Q32NB8); Phosphatidylglycerophosphatase and protein-tyrosine phosphatase 1 (PTPMT1, Q8WUK0); Cardiolipin synthase (CRLS1, Q9UJA2); Glycerol-3-phosphate acyltransferase

Genes in the diagram
GPAM

Metabolites
CDP-DG(14:0/14:0); CDP-DG(14:0/18:2(9Z,12Z)); Coenzyme A; Cytidine monophosphate; Cytidine triphosphate; Dihydroxyacetone phosphate; Glycerol 3-phosphate; Hydrogen Ion; Linoleoyl-CoA; LysoPA(14:0/0:0); NAD; NADH; PA(14:0/18:2(9Z,12Z)); PG(16:0/16:0); PGP(14:0/18:2(9Z,12Z)); Phosphate; Pyrophosphate; Tetradecanoyl-CoA ; Water

Description
Cardiolipin (CL) is an important component of the inner mitochondrial membrane where it constitutes about 20% of the total lipid composition. It is essential for the optimal function of numerous enzymes that are involved in mitochondrial energy metabolism (Wikipedia). Cardiolipin biosynthesis occurs mainly in the mitochondria, but there also exists an alternative synthesis route for CDP-diacylglycerol that takes place in the endoplasmic reticulum. This second route may supplement this pathway. All membrane-localized enzymes are coloured dark green in the image. First, dihydroxyacetone phosphate (or glycerone phosphate) from glycolysis is used by the cytosolic enzyme glycerol-3-phosphate dehydrogenase [NAD(+)] to synthesize sn-glycerol 3-phosphate. Second, the mitochondrial outer membrane enzyme glycerol-3-phosphate acyltransferase esterifies an acyl-group to the sn-1 position of sn-glycerol 3-phosphate to form 1-acyl-sn-glycerol 3-phosphate (lysophosphatidic acid or LPA). Third, the enzyme 1-acyl-sn-glycerol-3-phosphate acyltransferase converts LPA into phosphatidic acid (PA or 1,2-diacyl-sn-glycerol 3-phosphate) by esterifying an acyl-group to the sn-2 position of the glycerol backbone. PA is then transferred to the inner mitochondrial membrane to continue cardiolipin synthesis. Fourth, magnesium-dependent phosphatidate cytidylyltransferase catalyzes the conversion of PA into CDP-diacylglycerol. Fifth, CDP-diacylglycerol--glycerol-3-phosphate 3-phosphatidyltransferase synthesizes phosphatidylglycerophosphate (PGP). Sixth, phosphatidylglycerophosphatase and protein-tyrosine phosphatase dephosphorylates PGP to form phosphatidylglycerol (PG). Last, cardiolipin synthase catalyzes the synthesis of cardiolipin by transferring a phosphatidyl group from a second CDP-diacylglycerol to PG. It requires a divalent metal cation cofactor.

References
PMID 16678169, PMID 21173190, PMID 22409430, PMID 18238778, PMID 16460752